Reactions with no subsystem in Listeria monocytogenes serotype 4b str. 02-1103
Subsystem of 1196171.3 (emmamglass/PATHGENN), a genome-scale metabolic model of Listeria monocytogenes serotype 4b str. 02-1103. It holds 102 reactions and 147 genes.
Gene identifiers with a prefix, such as lmf:LMOf2365_0596, appear to be sequence matches in KEGG and can belong to other species.

1. Histidinol dehydrogenase, EC 1.1.1.23
   H2O + 2 NAD + L-Histidinol <=> 2 NADH + 3 H+ + L-Histidine  (cytosol)
   Genes: lmf:LMOf2365_0596

2. Protein biosynthesis
   0.5 L-Alanine + 0.25 L-Arginine + 0.5 L-Asparagine + 0.5 L-Aspartate + 0.05 L-Cysteine + 0.25 L-Glutamine + 0.5 L-Glutamate + 0.5 Glycine + 0.05 L-Histidine + 0.5 L-Isoleucine + 0.5 L-Leucine + 0.5 L-Lysine + 0.25 L-Methionine + 0.5 L-Phenylalanine + 0.25 L-Proline + 0.5 L-Serine + 0.5 L-Threonine + 0.05 L-Tryptophan + 0.25 L-Tyrosine + 0.5 L-Valine + H2O + 20 ATP => Protein biosynthesis + 20 ADP + 20 Phosphate  (cytosol)

3. Biomass Reaction
   0.4 Protein biosynthesis + 0.15 RNA transcription + 0.05 DNA replication + 0.05 Lipid + 0.2 Cell Wall polymer + 0.2 Cofactor Pool + 20 H2O + 20 ATP => Biomass + 20 ADP + 20 Phosphate  (cytosol)

4. Cyanoglycoside glucohydrolase, EC 3.2.1.21
   Cyanoglycoside + H2O <=> Cyanohydrin + D-Glucose  (cytosol)
   Genes: now:GBF35_11770 or lmf:LMOf2365_1753 or noa:BKM31_32915 or lmf:LMOf2365_0388 or lmf:LMOf2365_2772

5. [enzyme]-S-sulfanylcysteine:tRNA-uridine sulfurtransferase(ATP-hydrolysing), EC 2.8.1.4
   tRNA uridine + C15812 + ATP <=> tRNA containing s2U + C15811 + PPi + AMP  (cytosol)
   Genes: lmf:LMOf2365_1531

6. N-Acetylmuramoyl-Ala amidohydrolase, EC 3.5.1.28
   N-Acetylmuramoyl-Ala + H2O <=> N-Acetyl-D-muramoate + L-Alanine  (cytosol)
   Genes: bmyo:BG05_4820 or ssr:SALIVB_1124 or vac:E4Z98_09110 or btf:YBT020_15410 or micg:GJV80_20440 or lmf:LMOf2365_0147 or lmf:LMOf2365_1540 or aun:AWM73_00700 or meku:HUW50_11945 or scp:HMPREF0833_11374 or cdj:BFC22_03470 or non:NOS3756_29020 or carc:NY10_944 or bmq:BMQ_3195 or lmo:lmo2558 or lin:lin2374 or roc:HF520_02550

7. ATP:adenylylsulfate 3'-phosphotransferase, EC 2.7.1.25
   Adenylylselenate + ATP <=> 3'-Phosphoadenylylselenate + ADP + H+  (cytosol)
   Genes: fer:FNB15_04195 or bsym:CIT39_26695 or bsk:BCA52141_I1379 or pmob:HG718_01310 or nio:NITINOP_1277 or dvn:HQ394_03370

8. 6-Phospho-Beta-D-Glucosyl-(1->4)-D-Glucose 6-Phosphoglucohydrolase, EC 3.2.1.86
   cellobiose 6-phoshate + H2O <=> beta-D-Glucose + beta-D-Glucose 6-phosphate  (cytosol)
   Genes: lmf:LMOf2365_0277 or lmf:LMOf2365_0291 or lmf:LMOf2365_2751 or lmf:LMOf2365_0021 or lmf:LMOf2365_0939 or lmog:BN389_05590 or lmoe:BN418_0341 or lmf:LMOf2365_0603 or lmf:LMOf2365_0337 or sof:NCTC11214_02786 or lmo:lmo0536 or lmf:LMOf2365_2761

9. R08125, EC 3.5.-.-
   Fructoselysine 6-phosphate + H2O <=> D-Lysine + beta-D-Glucose 6-phosphate  (cytosol)
   Genes: alf:CFBP5473_24040

10. ATP:N-acetyl-D-glucosamine 1-phosphotransferase, EC 2.7.1.162
   N-Acetyl-beta-D-glucosamine + ATP <=> 2-acetamido-2-deoxy-1-O-phosphonato-alpha-D-glucopyranose + ADP + H+  (cytosol)
   Genes: cgrn:4412665_01849 or mro:MROS_1678

11. 2-Methyl-3-oxopropanoate:NAD+ oxidoreductase (CoA-propanoylating), EC 1.2.1.27
   3-Oxo-2-methylpropanoate + NAD + CoA <=> NADH + CO2 + Propionyl-CoA  (cytosol)
   Genes: lmf:LMOf2365_0395

12. NADH:(quinone-acceptor) oxidoreductase, EC 1.6.5.2
   Vitamin K + NADH + H+ <=> Reduced Vitamin K + NAD  (cytosol)
   Genes: cpip:CJF12_05165 or lmf:LMOf2365_1816 or lmf:LMOf2365_0474 or dgi:Desgi_2643

13. R05659
   2-Inosose => D-2,3-Diketo 4-deoxy-epi-inositol + H2O  (cytosol)
   Genes: aalg:AREALGSMS7_04003 or eav:EH197_20120 or aua:M673_18910

14. Aconitate Hydratase, Glyoxysome, EC 4.2.1.3
   Citrate <=> Isocitrate  (cytosol)
   Genes: lmf:LMOf2365_1662

15. Pled, EC 2.7.7.65
   2 GTP <=> 2 PPi + 2 H+ + cdiGMP  (cytosol)
   Genes: arp:NIES39_C01090 or asoc:CB4_03438 or pca:Pcar_1042 or noh:G5V57_28515 or mmaz:MmTuc01_3093 or pep:AQ505_20000 or geb:GM18_3068 or rpod:E0E05_07375 or gba:J421_2715 or phl:KKY_1610 or gpi:GPICK_00345 or mbu:Mbur_1899

16. Phosphodiesterase (Misleading), EC 3.1.4.52
   cdiGMP + H2O <=> 5'-Phosphoguanylyl(3'->5')guanosine + H+  (cytosol)
   Genes: salh:HMF8227_02526 or zdf:AN401_00140 or setc:CFSAN001921_24510 or ecp:ECP_2965

17. glutathione-disulfide reductase, EC 1.8.1.7
   NADH + H+ + Oxidized glutathione <=> NAD + 2 GSH  (cytosol)
   Genes: lmf:LMOf2365_1452 or lmf:LMOf2365_0928

18. 4-amino-4-deoxy-alpha-L-arabinopyranosyl ditrans,octacis-undecaprenyl phosphate:KDO2-lipid A 4-amino-4-deoxy-alpha-L-arabinopyranosyltransferase, EC 2.4.2.43
   kdo2-lipid a + Undecaprenyl phosphate alpha-L-Ara4N <=> alpha-Kdo-(2->4)-alpha-Kdo-(2->6)-[4-P-L-Ara4N]-lipid A + (2Z,6Z,10Z,14Z,18Z,22Z,26Z,30Z,34E,38E)-3,7,11,15,19,23,27,31,35,39,43-undecamethyltetratetraconta-2,6,10,14,18,22,26,30,34,38,42-undecaen-1-yl phosphate  (cytosol)
   Genes: hhc:M911_14950

19. Undecaprenyl Phosphate-Alpha-L-Ara4N Transferase, EC 2.4.2.43
   Lipid IV(A) + Undecaprenyl phosphate alpha-L-Ara4N <=> Lipid IIA + (2Z,6Z,10Z,14Z,18Z,22Z,26Z,30Z,34E,38E)-3,7,11,15,19,23,27,31,35,39,43-undecamethyltetratetraconta-2,6,10,14,18,22,26,30,34,38,42-undecaen-1-yl phosphate  (cytosol)
   Genes: hhc:M911_14950

20. Undecaprenyl Phosphate-Alpha-L-Ara4N Transferase, EC 2.4.2.43
   kdo2-lipid iva + Undecaprenyl phosphate alpha-L-Ara4N <=> 4'-alpha-L-Ara4N-alpha-KDO-(2->4)-alpha-KDO-(2->6)-lipid IVA + (2Z,6Z,10Z,14Z,18Z,22Z,26Z,30Z,34E,38E)-3,7,11,15,19,23,27,31,35,39,43-undecamethyltetratetraconta-2,6,10,14,18,22,26,30,34,38,42-undecaen-1-yl phosphate  (cytosol)
   Genes: hhc:M911_14950

21. CTP:tRNA cytidylyltransferase, EC 2.7.7.72
   tRNA with a 3' cytidine + CTP <=> tRNA with a 3' CC + PPi + H+  (cytosol)
   Genes: lhg:JMUB5056_1365 or cni:Calni_0967 or hmo:HM1_1881 or lmf:LMOf2365_1934

22. ATP:tRNA adenylyltransferase, EC 2.7.7.72
   tRNA with a 3' CC + ATP <=> tRNA with a 3' CCA end + PPi + H+  (cytosol)
   Genes: lhg:JMUB5056_1365 or cni:Calni_0967 or hmo:HM1_1881 or lmf:LMOf2365_1934

23. (S)-2-Acetolactate pyruvate-lyase (carboxylating), EC 2.2.1.6
   2-Hydroxyethyl-ThPP + Pyruvate <=> TPP + (2S)-2-hydroxy-2-methyl-3-oxobutanoate  (cytosol)
   Genes: lmf:LMOf2365_2030 or lmf:LMOf2365_2007 or lmo:lmo1985

24. (S)-2-Aceto-2-hydroxybutanoate pyruvate-lyase (carboxylating), EC 2.2.1.6
   2-Oxobutyrate + 2-Hydroxyethyl-ThPP <=> TPP + 2-Aceto-2-hydroxybutanoate  (cytosol)
   Genes: lmf:LMOf2365_2030 or lmf:LMOf2365_2007 or lmo:lmo1985

25. 2-Acetolactate pyruvate-lyase (carboxylating), EC 2.2.1.6
   Pyruvate + 2-Hydroxyethyl-ThPP <=> TPP + ALCTT  (cytosol)
   Genes: lmf:LMOf2365_2030 or lmf:LMOf2365_2007 or lmo:lmo1985

26. 2-dehydro-L-idonate:NADP+ 5-oxidoreductase, EC 1.1.1.274
   2-Dehydro-D-galactonate + NADP <=> 2,5-diketo-D-gluconate + NADPH + H+  (cytosol)
   Genes: lmc:Lm4b_02559 or nsl:BOX37_03250 or sbh:SBI_02740 or aori:SD37_31385

27. Methanol Hydrogen Peroxide Oxidoreductase, EC 1.11.1.21, 1.11.1.6, 1.11.1.7
   Methanol + H2O2 => Formaldehyde + 2 H2O  (cytosol)
   Genes: lmc:Lm4b_02761 or rsa:RSal33209_0845

28. Atp:L-Selenomethione S-Adenosyltransferase, EC 2.5.1.6
   Selenomethionine + H2O + ATP <=> Se-Adenosylselenomethionine + Phosphate + PPi + H+  (cytosol)
   Genes: lmf:LMOf2365_1688

29. GDP-mannose:D-Glc-beta-(1->4)-Glc-alpha-1-diphospho-ditrans,octacis-undecaprenol 3-alpha-mannosyltransferase, EC 2.4.1.252
   D-Glc-beta-(1->4)-Glc-alpha-1-diphospho-ditrans,octacis-undecaprenol + GDP-mannose <=> D-Man-alpha-(1->3)-D-Glc-beta-(1->4)-D-Glc-alpha-1-diphospho-ditrans,octacis-undecaprenol + GDP  (cytosol)
   Genes: fes:HER31_17020

30. L-Serine hydro-lyase (adding homocysteine), EC 4.2.1.22
   L-Serine + Selenohomocysteine <=> H2O + Selenocystathionine  (cytosol)
   Genes: pbf:CFX0092_A0187

31. Monocarboxylic acid amide amidohydrolase, EC 3.5.1.4
   Monocarboxylic acid amide + H2O <=> NH3 + Carboxylic acid  (cytosol)
   Genes: lagg:B0E33_10030 or lmf:LMOf2365_2576 or lmf:LMOf2365_0866 or fbt:D770_25305

32. tRNA-guanine:queuine tRNA-ribosyltransferase, EC 2.4.2.29
   Base Q + tRNA guanine <=> tRNA queuine + Guanine  (cytosol)
   Genes: lmo:lmo1530 or psf:PSE_3210

33. precorrin-6Y C5,15-methyltransferase (decarboxylating), EC 2.1.1.132
   Cobalt-precorrin 6B + 2 S-Adenosyl-L-methionine <=> Cobalt-precorrin 8 + CO2 + 2 S-Adenosyl-homocysteine + H+  (cytosol)
   Genes: lmf:LMOf2365_1205 or lmf:LMOf2365_1204

34. menaquinol:O2 oxidoreductase (H+-transporting), EC 1.10.3.12
   O2 + 2 Menaquinol <=> 2 H2O + 2 mql7  (cytosol)
   Genes: lmf:LMOf2365_0019 or lmf:LMOf2365_0018 or lmt:LMRG_02443 or lmf:LMOf2365_0016

35. ferreirin:NADP+ oxidoreductase, EC 1.3.1.45
   Dehydroferreirin + NADPH + 2 H+ <=> Ferreirin + NADP  (cytosol)
   Genes: vni:VIBNI_A1944

36. dTDPglucose 4-epimerase, EC 5.1.3.2
   dTDPglucose <=> dTDP-galactose  (cytosol)
   Genes: lmf:LMOf2365_2450 or nin:NADRNF5_2114 or tah:SU86_006860

37. 4-(phosphonooxy)threonine:NAD oxidoreductase, EC 1.1.1.262
   NAD + 4-(Phosphonooxy)-threonine => NADH + CO2 + 3-Amino-2-oxopropyl phosphate  (cytosol)
   Genes: rhj:HZY79_12550

38. O3-Acetyl-L-serine acetate-lyase (adding hydrogen sulfide), EC 2.5.1.47, 2.5.1.49
   H2S2O3 + O-Acetyl-L-serine + trdrd <=> Acetate + H+ + Sulfite + L-Cysteine + trdox  (cytosol)
   Genes: lmf:LMOf2365_0234 or tpi:TREPR_0229 or lmf:LMOf2365_0624

39. Hydrogen Sulfide Nadp Oxidoreductase
   3 H2O + NADP + H2S <=> NADPH + 5 H+ + Sulfite  (cytosol)
   Genes: rpc:RPC_0660 or vni:VIBNI_B0047

40. O-Succinylhomoserine (Thiol)-Lyase, EC 2.5.1.48
   L-Cysteine + O-Succinyl-L-homoserine => Cystathionine + Succinate + H+  (cytosol)
   Genes: lmf:LMOf2365_1704

41. R05617_c
   14 Farnesylfarnesylgeraniol + 37 1-4-Dihydroxy-2-naphthoate <=> 27 CO2 + 14 PPi + 135 H+ + 47 2dmmq7  (cytosol)
   Genes: lmo:lmo1677 or cml:BN424_3470

42. 3'(2'),5'-BISPHOSPHATE-NUCLEOTIDASE-RXN, EC 3.1.3.7
   H2O + Adenosine 3-5-bisphosphate => Phosphate + AMP  (cytosol)
   Genes: lmf:LMOf2365_1597 or mrb:Mrub_0480 or dal:Dalk_2742

43. 1.3.1.10-RXN, EC 1.3.1.104, 1.3.1.39
   Acyl-[acyl-carrier protein] + NADP <=> trans-2,3-Dehydroacyl-[acyl-carrier protein] + NADPH + H+  (cytosol)
   Genes: lmoe:BN418_1176 or lmf:LMOf2365_1712

44. Glycodeoxycholate amidohydrolase, EC 3.5.1.24
   Glycodeoxycholate + H2O <=> Deoxycholate + Glycine  (cytosol)
   Genes: lmog:BN389_20960

45. Taurodeoxycholate amidohydrolase, EC 3.5.1.24
   Taurodeoxycholate + H2O <=> Taurine + Deoxycholate  (cytosol)
   Genes: lmog:BN389_20960

46. rxn03282, EC 1.1.1.1
   5beta-Cholestane-3alpha,7alpha,26-triol + NAD <=> 3alpha,7alpha-Dihydroxy-5beta-cholestan-26-al + NADH + H+  (cytosol)
   Genes: reh:H16_B1699 or btw:BF38_4662

47. Udp-N-Acetyl-D-Galactosamine:D-Glucuronyl-N-Acetyl-1,3-Beta-D-Galactosaminylproteoglycan Beta-1,4-N-Acetylgalactosaminyltransferase, EC 2.4.1.175
   D-Glucuronyl-N-acetyl-1,3-beta-D-galactosaminylproteoglycan + UDP-N-acetyl-D-galactosamine <=> N-Acetyl-beta-D-galactosaminyl-1,4-beta-D-glucuronyl-N-acetyl-1,3- beta-D-galactosaminylproteoglycan + UDP  (cytosol)
   Genes: this:HZT40_01845

48. Alpha-D-Glucuronate:N-Acetyl-Beta-D-Galactosaminyl-(1->4)-Beta-D-Glucuronosyl-Proteoglycan 3-Beta-Glucuronosyltransferase, EC 2.4.1.226
   N-Acetyl-beta-D-galactosaminyl-(1->4)-beta-D- glucuronosylproteoglycan + UDPglucuronate <=> beta-D-Glucuronosyl-(1->3)-N-acetyl-beta-D-galactosaminyl-(1->4)- beta-D-glucuronosylproteoglycan + UDP  (cytosol)
   Genes: this:HZT40_01845

49. Nicotinate Nucleotide Pyrophosphate Phosphoribosyltransferase Carboxylating
   H+ + 5 PRPP + 3 Quinolinate => 13 CO + 6 PPi + 3 Nicotinate ribonucleotide  (cytosol)
   Genes: lmf:LMOf2365_2049

50. Udp-Glucose:1,2-Diacyl-3-O-(Alpha-D-Glucopyranosyl)-Sn-Glycerol (1->2) Glucosyltransferase, EC 2.4.1.208
   1,2-Diacyl-3-O-(alpha-D-glucopyranosyl)-sn-glycerol + UDP-glucose <=> Glcalpha1->2Glcalpha1->3acyl2Gro + UDP  (cytosol)
   Genes: str:Sterm_3633

51. N-acyl-L-homoserine-lactone lactonohydrolase, EC 3.1.1.81
   N-Acyl-L-homoserine lactone + H2O <=> N-Acyl-L-homoserine + H+  (cytosol)
   Genes: gac:GACE_1504

52. 4-O-beta-D-mannopyranosyl-D-glucopyranose:phosphate alpha-D-mannosyltransferase, EC 2.4.1.281
   D-Mannose1-phosphate + ALPHA-D-GLUCOSE => (Glc)1 (Man)1 + Phosphate  (cytosol)
   Genes: ahk:NCTC10172_01382

53. Fructokinase, EC 2.7.1.1, 2.7.1.4
   ATP + D-Fructose <=> ADP + H+ + D-fructose-6-phosphate  (cytosol)
   Genes: lmf:LMOf2365_0829

54. Purine-Nucleoside:Phosphate Ribosyltransferase, EC 2.4.2.1
   Purine + Ribose 1-phosphate => Nebularine + Phosphate  (cytosol)
   Genes: lmo:lmo1856 or lmf:LMOf2365_1983

55. Glucose 6-Phosphate Dehydrogenase (G6P-A), EC 1.1.1.49
   NADP + 6-O-phosphonato-alpha-D-glucopyranose <=> NADPH + H+ + 6-phospho-D-glucono-1-5-lactone  (cytosol)
   Genes: lmf:LMOf2365_2002

56. Acylphosphatase, EC 3.6.1.7
   H2O + 1,3-Bisphospho-D-glycerate => Phosphate + H+ + 3-Phosphoglycerate  (cytosol)
   Genes: lmo:lmo1381

57. Dihydrolipoyllysine-Residue (2-Methylpropanoyl)Transferase, Isovaleryl-Coa Forming, EC 2.3.1.168
   S-(3-Methylbutanoyl)-dihydrolipoamide + CoA <=> Isovaleryl-CoA + Dihydrolipoamide  (cytosol)
   Genes: lmf:LMOf2365_1391

58. Dihydrolipoamide Dehydrogenase, EC 1.8.1.4
   Dihydrolipoamide + NAD <=> Lipoamide + NADH + H+  (cytosol)
   Genes: lmf:LMOf2365_1388 or lmoe:BN418_1273

59. 3-Methyl-2-Oxobutanoate:Lipoamide Oxidoreductase(Decarboxylating And Acceptor-2-Methylpropanoylating), EC 1.2.4.4
   H+ + 3-Methyl-2-oxobutanoate + Lipoamide => S-(2-Methylpropionyl)-dihydrolipoamide + CO2  (cytosol)
   Genes: sta:STHERM_c19760 or lmf:LMOf2365_1390 or lmf:LMOf2365_1389

60. 2-oxoisovalerate dehydrogenase, putative / 3-methyl-2-oxobutanoate dehydrogenase, putative / branched-chain alpha-keto acid dehydrogenase E1 alpha subunit, putative, EC 1.2.4.4
   2-Oxo-3-methylvalerate + H+ + Lipoamide <=> S-(2-Methylbutanoyl)-dihydrolipoamide + CO2  (cytosol)
   Genes: sta:STHERM_c19760 or lmf:LMOf2365_1390 or lmf:LMOf2365_1389

61. Dihydrolipoyllysine-Residue (2-Methylpropanoyl)Transferase, 2-Methylbutanoyl-Coa Forming, EC 2.3.1.168
   CoA + S-(2-Methylbutanoyl)-dihydrolipoamide <=> 2-Methylbutyryl-CoA + Dihydrolipoamide  (cytosol)
   Genes: lmf:LMOf2365_1391

62. PYRUVATEDECARB-RXN, EC 1.2.4.1
   Pyruvate + H+ + Lipoamide => S-Acetyldihydrolipoamide + CO2  (cytosol)
   Genes: lmf:LMOf2365_1073 or lmoq:LM6179_1372

63. Cytochrome C Oxidase, EC 1.7.2.1, 1.9.3.1
   O2 + 4 H+ + 4 Cytochrome c2+ <=> 2 H2O + 4 Cytochrome c3+  (cytosol)
   Genes: dex:HWD60_17585 or hhy:Halhy_4875

64. Nitrite:Nitrite Oxidoreductase, EC 1.7.6.1
   3 Nitrite <=> Nitrate + H2O + H+ + 2 NO  (cytosol)

65. Nitric Oxide,Nad(P)H:Oxygen Oxidoreductase, EC 1.14.12.17
   2 O2 + 2 NO + NADH-P-OR-NOP <=> H+ + 2 Nitrate + NAD(P)+  (cytosol)

66. 4-Aminobenzoate Hydroxylase, EC 1.14.13.27
   O2 + 2 H+ + ABEE + NADH-P-OR-NOP <=> p-Aminophenol + H2O + CO2 + NAD(P)+  (cytosol)

67. rxn41598_c, EC 1.18.6.2
   12 Reduced-ferredoxins + 40 H2O + 40 ATP + N2 <=> 12 Oxidized-ferredoxins + 40 ADP + 40 Phosphate + 2 NH3 + 26 H+ + 3 H2  (cytosol)

68. Zeta Carotene Hydrogen Donor Oxygen Oxidoreductase
   Neurosporene + H2 => zeta-Carotene  (cytosol)
   Genes: lmp:MUO_05275

69. 1,2-Dihydroxy-1,2-dihydrophenylacetyl-CoA Hydratase/Isomerase/Ketothiolase complex
   1,2-Dihydroxy-1,2-dihydrophenylacetyl-CoA + 2 H2O + CoA <=> Acetyl-CoA + H+ + (3S)-3-Hydroxyadipyl-CoA + H2  (cytosol)

70. Acetyl-Coa Carboxylase (Biotin-Dependent), EC 6.4.1.2
   Acetyl-CoA + Carboxybiotin-carboxyl-carrier protein <=> Malonyl-CoA + Holo-[carboxylase]  (cytosol)
   Genes: lmf:LMOf2365_1594 or lmf:LMOf2365_1595

71. B-Ketoacyl Synthetase (Octadecanoate)
   16 NADPH + Acetyl-CoA + 23 H+ + 8 Malonyl-CoA => ocdca + 7 H2O + 16 NADP + 9 CoA + 8 CO2  (cytosol)

72. Phospholipase A2 (phosphatidate, n-C18:0) (periplasm), EC 3.1.1.4
   1,2-dioctadecanoyl-sn-glycerol 3-phosphate + H2O <=> 1-octadecanoyl-sn-glycerol 3-phosphate + 2 H+ + ocdca  (cytosol)

73. Lysophospholipase L1 (2-acylglycerophosphotidate, n-C18:0) (periplasm), EC 3.1.1.5
   H2O + 1-octadecanoyl-sn-glycerol 3-phosphate <=> H+ + Glycerol-3-phosphate + ocdca  (cytosol)

74. Lysophospholipase L2 (2-acylglycerophosphotidate, n-C16:0), EC 3.1.1.5
   H2O + 2-hexadecanoyl-sn-glycerol 3-phosphate <=> 2 H+ + Glycerol-3-phosphate + Palmitate  (cytosol)

75. Phosphatidylglycerol synthase (n-C14:0), EC 2.7.8.5
   Glycerol-3-phosphate + CDP-1,2-ditetradecanoylglycerol <=> CMP + Phosphatidylglycerophosphate ditetradecanoyl  (cytosol)

76. Lipid composition
   0.005 Phosphatidylglycerophosphate ditetradecanoyl + 0.005 Phosphatidylglycerophosphate dihexadecanoyl + 0.005 Phosphatidylglycerol dioctadecanoyl + 0.005 Diglucosyl-1,2 dipalmitoylglycerol + 0.005 Diglucosyl-1,2 dimyristoylglycerol + 0.005 Monoglucosyl-1,2 dipalmitoylglycerol + 0.005 Monoglucosyl-1,2 dimyristoylglycerol => Lipid  (cytosol)

77. Phosphatidylglycerol synthase (n-C16:0), EC 2.7.8.5
   CDP-1,2-dihexadecanoylglycerol + Glycerol-3-phosphate <=> CMP + Phosphatidylglycerophosphate dihexadecanoyl  (cytosol)

78. glycerol-3-phosphate acyltransferase (C14:0), EC 2.3.1.15
   Glycerol-3-phosphate + Myristoyl-ACP <=> ACP + 1-tetradecanoyl-sn-glycerol 3-phosphate  (cytosol)

79. 1-tetradecanoyl-sn-glycerol 3-phosphate O-acyltransferase (n-C14:0), EC 2.3.1.51
   1-tetradecanoyl-sn-glycerol 3-phosphate + H+ + Myristoyl-ACP <=> 1,2-ditetradecanoyl-sn-glycerol 3-phosphate + ACP  (cytosol)

80. CDP-diacylglycerol synthetase (n-C14:0), EC 2.7.7.41
   1,2-ditetradecanoyl-sn-glycerol 3-phosphate + CTP <=> CDP-1,2-ditetradecanoylglycerol + PPi + H+  (cytosol)

81. diacylglycerol kinase (n-C14:0), EC 2.7.1.107
   1,2-Diacyl-sn-glycerol ditetradecanoyl + ATP <=> ADP + 1,2-ditetradecanoyl-sn-glycerol 3-phosphate  (cytosol)

82. Phospholipase A1 (phosphatidate, n-C16:0) (periplasm), EC 3.1.1.32
   1,2-dihexadecanoyl-sn-glycerol 3-phosphate + H2O <=> 2-hexadecanoyl-sn-glycerol 3-phosphate + H+ + Palmitate  (cytosol)

83. B-Ketoacyl Synthetase (Palmitate, N-C16:0)
   14 NADPH + Acetyl-CoA + 20 H+ + 7 Malonyl-CoA => 6 H2O + 14 NADP + 8 CoA + 7 CO2 + Palmitate  (cytosol)

84. biotin carboxylase, EC 6.3.4.14
   H2CO3 + ATP + Holo-[carboxylase] <=> Carboxybiotin-carboxyl-carrier protein + ADP + Phosphate + H+  (cytosol)
   Genes: lmf:LMOf2365_1374

85. acetyl-CoA:phosphinothricin N-acetyltransferase, EC 2.3.1.183
   L-2-Amino-4-(hydroxymethylphosphinyl)butanoate + Acetyl-CoA <=> N-Acetylphinothricin + CoA + H+  (cytosol)
   Genes: saly:E8E00_06170

86. Cofactor Pool
   0.005 Na+ + 0.005 Ca2+ + 0.005 K+ + 0.005 BIOT + 0.005 PAN + 0.005 Pyridoxol + 0.005 Folate + 0.005 Nicotinamide + 0.005 ABEE + 0.005 Riboflavin + 0.005 Thiamin + 0.005 Co2+ + 0.005 Mn2+ + 0.005 Mg + 0.005 Fe2+ + 0.005 Cl- + 0.005 Acetyl-CoA + 0.0005 CoA + 0.0005 FAD + 0.005 NAD + 0.005 NADH + 0.005 NADP + 0.005 NADPH + 0.005 ATP + 0.005 ADP + 0.5 Phosphate + 0.005 PPi + 0.005 GTP + 0.005 GDP => Cofactor Pool  (cytosol)

87. Phenylacetyl-CoA oxygenase/reductase
   O2 + Phenylacetyl-CoA + H2 <=> 1,2-Dihydroxy-1,2-dihydrophenylacetyl-CoA  (cytosol)

88. diacylglycerol kinase (n-C16:0), EC 2.7.1.107
   1,2-Diacyl-sn-glycerol dihexadecanoyl + ATP <=> ADP + 1,2-dihexadecanoyl-sn-glycerol 3-phosphate  (cytosol)

89. CDP-diacylglycerol synthetase (n-C16:0), EC 2.7.7.41
   CTP + 1,2-dihexadecanoyl-sn-glycerol 3-phosphate <=> PPi + H+ + CDP-1,2-dihexadecanoylglycerol  (cytosol)

90. Hydrogen selenide:NADP+ oxidoreductase, EC 1.8.1.2
   3 H2O + 3 NADPH + Selenide <=> 3 NADP + 10 H+ + Selenite  (cytosol)

91. RNA transcription
   0.5 CTP + 0.5 UTP + 2 ATP + 0.5 GTP + H2O => RNA transcription + 2 ADP + 2 Phosphate + PPi  (cytosol)

92. palmitoyl-UDP-glucosyltransferase (monoglucosyl)
   UDP-glucose + 1,2-Diacyl-sn-glycerol dihexadecanoyl <=> UDP + Monoglucosyl-1,2 dipalmitoylglycerol  (cytosol)

93. palmitoyl-UDP-glucosyltransferase (diglucosyl)
   Monoglucosyl-1,2 dipalmitoylglycerol + UDP-glucose <=> Diglucosyl-1,2 dipalmitoylglycerol + UDP  (cytosol)

94. Peptidoglycan synthesis
   Undecaprenyl-diphospho-N-acetylmuramoyl-(N-acetylglucosamine)-L-alanyl-gamma-D-glutamyl-L-lysyl-D-alanyl-D-alanine + Undecaprenyl-diphospho-N-acetylmuramoyl--N-acetylglucosamine-L-ala-D-glu-meso-2-6-diaminopimeloyl-D-ala-D-ala + 4 ATP + H2O => generic peptidoglycan (mass) + Bactoprenyl diphosphate + 0.5 D-Alanine + 4 ADP + 4 Phosphate  (cytosol)

95. Gram positive cell wall biosynthesis
   0.05 Teichoic acid + 1.5 generic peptidoglycan (mass) => Cell Wall polymer  (cytosol)

96. Teichoic acid biosynthesis
   N-Acetyl-beta-D-mannosaminyl-1,4-N-acetyl-D- glucosaminyldiphosphoundecaprenol + CDPglycerol => CMP + Teichoic acid  (cytosol)

97. Sodium Pump, EC 3.6.3.9, 7.2.2.l
   H2O [extracellular] + ATP [cytosol] + 2 K+ [extracellular] + 3 Na+ [extracellular] <=> ADP [cytosol] + Phosphate [cytosol] + H+ [cytosol] + 2 K+ [cytosol] + 3 Na+ [cytosol]

98. DNA replication
   dATP + 0.5 dCTP + TTP + 0.5 dGTP + 4 ATP + H2O => DNA replication + 4 ADP + 4 Phosphate + PPi  (cytosol)

99. myristoyl-UDP-glucosyltransferase (monoglucosyl)
   UDP-glucose + 1,2-Diacyl-sn-glycerol ditetradecanoyl <=> UDP + Monoglucosyl-1,2 dimyristoylglycerol  (cytosol)

100. myristoyl-UDP-glucosyltransferase (diglucosyl)
   Monoglucosyl-1,2 dimyristoylglycerol + UDP-glucose <=> Diglucosyl-1,2 dimyristoylglycerol + UDP  (cytosol)

101. cardiolipin hydrolase (periplasm, n-C18:0)
   cardiolipin tetraoctadecanoyl + H2O <=> 1,2-dioctadecanoyl-sn-glycerol 3-phosphate + Phosphatidylglycerol dioctadecanoyl  (cytosol)

102. cardiolipin synthase (periplasmic, n-C18:0)
   2 Phosphatidylglycerol dioctadecanoyl <=> Glycerol + cardiolipin tetraoctadecanoyl  (cytosol)

Genes: lmf:LMOf2365_0596, now:GBF35_11770, lmf:LMOf2365_1753, noa:BKM31_32915, lmf:LMOf2365_0388, lmf:LMOf2365_2772, lmf:LMOf2365_1374, lmf:LMOf2365_1531, bmyo:BG05_4820, ssr:SALIVB_1124, vac:E4Z98_09110, btf:YBT020_15410, micg:GJV80_20440, lmf:LMOf2365_0147, lmf:LMOf2365_1540, aun:AWM73_00700, meku:HUW50_11945, scp:HMPREF0833_11374, cdj:BFC22_03470, non:NOS3756_29020, carc:NY10_944, bmq:BMQ_3195, lmo:lmo2558, lin:lin2374, roc:HF520_02550, fer:FNB15_04195, bsym:CIT39_26695, bsk:BCA52141_I1379, pmob:HG718_01310, nio:NITINOP_1277, dvn:HQ394_03370, salh:HMF8227_02526, zdf:AN401_00140, setc:CFSAN001921_24510, ecp:ECP_2965, lmf:LMOf2365_0277, lmf:LMOf2365_0291, lmf:LMOf2365_2751, lmf:LMOf2365_0021, lmf:LMOf2365_0939, lmog:BN389_05590, lmoe:BN418_0341, lmf:LMOf2365_0603, lmf:LMOf2365_0337, sof:NCTC11214_02786, lmo:lmo0536, lmf:LMOf2365_2761, cgrn:4412665_01849, mro:MROS_1678, lmf:LMOf2365_1594, lmf:LMOf2365_1595, lmf:LMOf2365_0395, cpip:CJF12_05165, lmf:LMOf2365_1816, lmf:LMOf2365_0474, dgi:Desgi_2643, aalg:AREALGSMS7_04003, eav:EH197_20120, aua:M673_18910, lmf:LMOf2365_1662, lmf:LMOf2365_1388, lmoe:BN418_1273, arp:NIES39_C01090, asoc:CB4_03438, pca:Pcar_1042, noh:G5V57_28515, mmaz:MmTuc01_3093, pep:AQ505_20000, geb:GM18_3068, rpod:E0E05_07375, gba:J421_2715, phl:KKY_1610, gpi:GPICK_00345, mbu:Mbur_1899, lmf:LMOf2365_1452, lmf:LMOf2365_0928, hhc:M911_14950, lhg:JMUB5056_1365, cni:Calni_0967, hmo:HM1_1881, lmf:LMOf2365_1934, lmf:LMOf2365_2030, lmf:LMOf2365_2007, lmo:lmo1985, lmc:Lm4b_02559, nsl:BOX37_03250, sbh:SBI_02740, aori:SD37_31385, lmc:Lm4b_02761, rsa:RSal33209_0845, lmf:LMOf2365_1688, fes:HER31_17020, pbf:CFX0092_A0187, sta:STHERM_c19760, lmf:LMOf2365_1390, lmf:LMOf2365_1389, lagg:B0E33_10030, lmf:LMOf2365_2576, lmf:LMOf2365_0866, fbt:D770_25305, lmo:lmo1530, psf:PSE_3210, lmf:LMOf2365_1205, lmf:LMOf2365_1204, lmf:LMOf2365_0019, lmf:LMOf2365_0018, lmt:LMRG_02443, lmf:LMOf2365_0016, vni:VIBNI_A1944, lmf:LMOf2365_2450, nin:NADRNF5_2114, tah:SU86_006860, rhj:HZY79_12550, lmf:LMOf2365_0234, tpi:TREPR_0229, lmf:LMOf2365_0624, lmo:lmo1677, cml:BN424_3470, lmf:LMOf2365_1597, mrb:Mrub_0480, dal:Dalk_2742, lmoe:BN418_1176, lmf:LMOf2365_1712, lmf:LMOf2365_1704, rpc:RPC_0660, vni:VIBNI_B0047, lmog:BN389_20960, reh:H16_B1699, btw:BF38_4662, saly:E8E00_06170, this:HZT40_01845, lmf:LMOf2365_2049, str:Sterm_3633, gac:GACE_1504, ahk:NCTC10172_01382, lmf:LMOf2365_0829, lmo:lmo1856, lmf:LMOf2365_1983, lmf:LMOf2365_1073, lmoq:LM6179_1372, lmf:LMOf2365_2002, lmo:lmo1381, lmp:MUO_05275, lmf:LMOf2365_1391, alf:CFBP5473_24040, dex:HWD60_17585, hhy:Halhy_4875